Path2Models BMID000000141681: Pyrimidine metabolism
Organism: Thermoanaerobacterium xylanolyticum (strain ATCC 49914 / DSM 7097 / LX-11)
67 reactions and 40 genes.
The model assigns no subsystems; reactions are grouped by the KEGG pathway of their KEGG reaction, so a group may be only a fragment of its pathway. Arrows are two-way because the pipeline did not curate directions.

- UDP + ADP ⇌ ATP + UMP(2-) in the intracellular. ATP:UMP phosphotransferase (EC 2.7.4.14, 2.7.4.22, 2.7.4.25, 2.7.4.4), encoded by Thexy_1300 or Thexy_1236.
- uracil + 5-phosphoribosyl diphosphate ⇌ diphosphate(3-) + UMP(2-) in the intracellular. UMP:diphosphate phospho-alpha-D-ribosyltransferase (EC 2.4.2.9), encoded by Thexy_1412 or Thexy_2192.
- orotate + 5-phosphoribosyl diphosphate ⇌ diphosphate(3-) + orotidine 5'-phosphate(3-) in the intracellular. Orotidine-5'-phosphate:diphosphate phospho-alpha-D-ribosyl-transferase (EC 2.4.2.10), encoded by Thexy_1406.
- H(+) + orotidine 5'-phosphate(3-) ⇌ CO(2) + UMP(2-) in the intracellular. orotidine-5'-phosphate carboxy-lyase (UMP-forming) (EC 4.1.1.23), encoded by Thexy_1409.
- H(+) + ADP + UMP(2-) ⇌ uridine + ATP in the intracellular. ATP:uridine 5'-phosphotransferase (EC 2.7.1.48), encoded by Thexy_0799.
- 2 H(+) + UDP + UMP(2-) ⇌ UTP (3-) + uridine in the intracellular. UTP:uridine 5'-phosphotransferase (EC 2.7.1.48), encoded by Thexy_0799.
- H(+) + uridine + GTP ⇌ H(+) + GDP(2-) + UMP(2-) in the intracellular. GTP:uridine 5'-phosphotransferase (EC 2.7.1.48), encoded by Thexy_0799.
- H(+) + cytidine + GTP ⇌ H(+) + GDP(2-) + CMP in the intracellular. GTP:cytidine 5'-phosphotransferase (EC 2.7.1.-, 2.7.1.48), encoded by Thexy_0799.
- 2 H(+) + UMP(2-) + IDP ⇌ uridine + ITP(3-) in the intracellular. ITP:uridine 5'-phosphotransferase (EC 2.7.1.48), encoded by Thexy_0799.
- 2 H(+) + CMP + IDP ⇌ cytidine + ITP(3-) in the intracellular. ITP:cytidine 5'-phosphotransferase (EC 2.7.1.48), encoded by Thexy_0799.
- H(+) + CMP + ADP ⇌ ATP + cytidine in the intracellular. ATP:cytidine 5'-phosphotransferase (EC 2.7.1.-, 2.7.1.48, 2.7.1.76), encoded by Thexy_0799.
- 2 H(+) + UDP + CMP ⇌ UTP (3-) + cytidine in the intracellular. UTP:cytidine 5'-phosphotransferase (EC 2.7.1.48), encoded by Thexy_0799.
- H(+) + CMP + dADP ⇌ dATP + cytidine in the intracellular. dATP:cytidine 5'-phosphotransferase (EC 2.7.1.48), encoded by Thexy_0799.
- 2 H(+) + CMP + dGDP ⇌ cytidine + dGTP(3-) in the intracellular. dGTP:cytidine 5'-phosphotransferase (EC 2.7.1.48), encoded by Thexy_0799.
- 2 H(+) + dTDP + CMP ⇌ cytidine + dTTP(3-) in the intracellular. dTTP:cytidine 5'-phosphotransferase (EC 2.7.1.48), encoded by Thexy_0799.
- 2 H(+) + CMP + dCDP ⇌ cytidine + dCTP(3-) in the intracellular. dCTP:cytidine 5'-phosphotransferase (EC 2.7.1.48), encoded by Thexy_0799.
- 2 H(+) + CMP + dUDP ⇌ cytidine + dUTP(3-) in the intracellular. dUTP:cytidine 5'-phosphotransferase (EC 2.7.1.48), encoded by Thexy_0799.
- H2O + CMP ⇌ cytidine + phosphate in the intracellular. Cytidine-5'-monophosphate phosphohydrolase (EC 3.1.3.1, 3.1.3.2, 3.1.3.5), encoded by Thexy_1231.
- H(+) + H2O + cytidine ⇌ NH4(+) + uridine in the intracellular. Cytidine aminohydrolase (EC 3.5.4.5), encoded by Thexy_1934.
- 2 H(+) + CTP(3-) + ADP + phosphate ⇌ UTP (3-) + NH4(+) + ATP in the intracellular. UTP:ammonia ligase (ADP-forming) (EC 6.3.4.2), encoded by Thexy_2250.
- H(+) + H2O + dCMP(2-) ⇌ NH4(+) + dUMP in the intracellular. dCMP aminohydrolase (EC 3.5.4.12, 3.5.4.14), encoded by Thexy_2191.
- H2O + dUTP(3-) ⇌ H(+) + diphosphate(3-) + dUMP in the intracellular. dUTP nucleotidohydrolase (EC 3.6.1.19, 3.6.1.23), encoded by Thexy_1277 or Thexy_0743.
- dUDP + ADP ⇌ dUMP + ATP in the intracellular. ATP:dUMP phosphotransferase (EC 2.7.4.14, 2.7.4.22, 2.7.4.25, 2.7.4.4, 2.7.4.9, 2.7.4.-), encoded by Thexy_0074.
- H(+) + dUMP + ADP ⇌ ATP + 2'-deoxyuridine in the intracellular. ATP:deoxyuridine 5'-phosphotransferase (EC 2.7.1.21, 2.7.1.76), encoded by Thexy_2200.
- H(+) + H2O + 2'-deoxycytidine ⇌ NH4(+) + 2'-deoxyuridine in the intracellular. Deoxycytidine aminohydrolase (EC 3.5.4.14, 3.5.4.5), encoded by Thexy_1934.
- 2'-deoxyuridine + phosphate ⇌ uracil + 2-deoxy-alpha-D-ribose 1-phosphate(2-) in the intracellular. deoxyuridine:orthophosphate 2-deoxy-D-ribosyltransferase (EC 2.4.2.1, 2.4.2.2, 2.4.2.23, 2.4.2.4), encoded by Thexy_0828.
- diphosphate(3-) + A 3'-phosphopolynucleotide ⇌ UTP (3-) + A 3'-phosphopolynucleotide in the intracellular. UTP:RNA uridylyltransferase (EC 2.7.7.48, 2.7.7.52, 2.7.7.6), encoded by Thexy_0326 or Thexy_0327 or Thexy_0363 or Thexy_1396.
- UDP + A 3'-phosphopolynucleotide ⇌ A 3'-phosphopolynucleotide + phosphate in the intracellular. polyribonucleotide:phosphate uridylyltransferase (EC 2.7.7.8), encoded by Thexy_1280.
- A 3'-phosphopolynucleotide + CTP(3-) ⇌ diphosphate(3-) + A 3'-phosphopolynucleotide in the intracellular. CTP:RNA cytidylyltransferase (DNA-directed) (EC 2.7.7.48, 2.7.7.6), encoded by Thexy_0326 or Thexy_0327 or Thexy_0363 or Thexy_1396.
- CDP + A 3'-phosphopolynucleotide ⇌ A 3'-phosphopolynucleotide + phosphate in the intracellular. polyribonucleotide:phosphate cytidylyltransferase (EC 2.7.7.8), encoded by Thexy_1280.
- diphosphate(3-) + DNA ⇌ dCTP(3-) + DNA in the intracellular. Deoxycytidine triphosphate:DNA deoxynucleotidyltransferase (DNA-directed) (EC 2.7.7.7), encoded by Thexy_0002 or Thexy_0046 or Thexy_0077 or Thexy_0632 or Thexy_1291 or Thexy_1525 or Thexy_1599.
- 2 H(+) + dCDP + UMP(2-) ⇌ uridine + dCTP(3-) in the intracellular. dCTP:uridine 5'-phosphotransferase (EC 2.7.1.48), encoded by Thexy_0799.
- thioredoxin + CTP(3-) ⇌ thioredoxin disulfide + H2O + dCTP(3-) in the intracellular. 2'-Deoxyuridine 5'-triphosphate:oxydized-thioredoxin 2'-oxidoreductase (EC 1.17.4.2), encoded by Thexy_0927.
- H(+) + ATP + dCDP ⇌ dCTP(3-) + ADP in the intracellular. ATP:dCDP phosphotransferase (EC 2.7.4.6), encoded by Thexy_1697.
- thioredoxin + UDP ⇌ thioredoxin disulfide + H2O + dUDP in the intracellular. 2'-Deoxyuridine 5'-diphosphate:oxidized-thioredoxin 2'-oxidoreductase (EC 1.17.4.1), encoded by Thexy_0288.
- 2 H(+) + dUDP + UMP(2-) ⇌ uridine + dUTP(3-) in the intracellular. dUTP:uridine 5'-phosphotransferase (EC 2.7.1.48), encoded by Thexy_0799.
- thioredoxin disulfide + H2O + dUTP(3-) ⇌ UTP (3-) + thioredoxin in the intracellular. 2'-Deoxyuridine 5'-triphosphate:oxydized-thioredoxin 2'-oxidoreductase (EC 1.17.4.2), encoded by Thexy_0927.
- H(+) + thioredoxin disulfide + NADPH ⇌ thioredoxin + NADP(+) in the intracellular. NADPH:oxidized-thioredoxin oxidoreductase (EC 1.6.4.5, 1.8.1.9), encoded by Thexy_0250 or Thexy_0377.
- thioredoxin + CDP ⇌ thioredoxin disulfide + H2O + dCDP in the intracellular. 2'-Deoxycytidine diphosphate:oxidized-thioredoxin 2'-oxidoreductase (EC 1.17.4.1), encoded by Thexy_0288.
- dCDP + ADP ⇌ dCMP(2-) + ATP in the intracellular. ATP:dCMP phosphotransferase (EC 2.7.4.14, 2.7.4.25, 2.7.4.-), encoded by Thexy_1236.
- H2O + dCMP(2-) ⇌ 2'-deoxycytidine + phosphate in the intracellular. 2'-Deoxycytidine 5'-monophosphate phosphohydrolase (EC 3.1.3.-, 3.1.3.5), encoded by Thexy_1231.
- H2O + dCDP ⇌ H(+) + dCMP(2-) + phosphate in the intracellular. dCDP nucleotidohydrolase (EC 3.6.1.12, 3.6.1.15, 3.6.1.19, 3.6.1.6, 3.6.1.9), encoded by Thexy_1236.
- H(+) + UDP + ATP ⇌ UTP (3-) + ADP in the intracellular. ATP:UDP phosphotransferase (EC 2.7.4.6), encoded by Thexy_1697.
- 2 H(+) + CTP(3-) + ADP + L-glutamate + phosphate ⇌ UTP (3-) + H2O + ATP + L-glutamine zwitterion in the intracellular. UTP:L-glutamine amido-ligase (ADP-forming) (EC 6.3.4.2), encoded by Thexy_2250.
- H2O + 2 ATP + L-glutamine zwitterion + bicarbonate ⇌ 2 H(+) + carbamoyl phosphate(2-) + 2 ADP + L-glutamate + phosphate in the intracellular. hydrogen-carbonate:L-glutamine amido-ligase (ADP-forming, carbamate-phosphorylating) (EC 6.3.5.5), encoded by Thexy_0206 or Thexy_0207.
- H(+) + N-carbamoyl-L-aspartate(2-) + phosphate ⇌ carbamoyl phosphate(2-) + L-aspartate(1-) in the intracellular. carbamoyl-phosphate:L-aspartate carbamoyltransferase (EC 2.1.3.2), encoded by Thexy_1411.
- H(+) + diphosphate(3-) + UMP(2-) ⇌ UTP (3-) + H2O in the intracellular. Uridine triphosphate pyrophosphohydrolase (EC 3.1.3.31, 3.1.4.1, 3.6.1.19, 3.6.1.23, 3.6.1.8, 3.6.1.9), encoded by Thexy_0743.
- H(+) + ATP + dUDP ⇌ dUTP(3-) + ADP in the intracellular. ATP:dUDP phosphotransferase (EC 2.7.4.6), encoded by Thexy_1697.
- H(+) + dADP + UMP(2-) ⇌ dATP + uridine in the intracellular. dATP:uridine 5'-phosphotransferase (EC 2.7.1.48), encoded by Thexy_0799.
- 2 H(+) + dGDP + UMP(2-) ⇌ uridine + dGTP(3-) in the intracellular. dGTP:uridine 5'-phosphotransferase (EC 2.7.1.48), encoded by Thexy_0799.
- 2 H(+) + dTDP + UMP(2-) ⇌ uridine + dTTP(3-) in the intracellular. dTTP:uridine 5'-phosphotransferase (EC 2.7.1.48), encoded by Thexy_0799.
- diphosphate(3-) + DNA ⇌ dTTP(3-) + DNA in the intracellular. deoxythymidine triphosphate:DNA deoxynucleotidyltransferase (DNA-directed) (EC 2.7.7.7), encoded by Thexy_0002 or Thexy_0046 or Thexy_0077 or Thexy_0632 or Thexy_1291 or Thexy_1525 or Thexy_1599.
- H(+) + dTDP + ATP ⇌ dTTP(3-) + ADP in the intracellular. ATP:dTDP phosphotransferase (EC 2.7.4.6), encoded by Thexy_1697.
- H2O + UMP(2-) ⇌ uridine + phosphate in the intracellular. Uridine 5'-monophosphate phosphohydrolase (EC 3.1.3.1, 3.1.3.2, 3.1.3.25, 3.1.3.31, 3.1.3.5, 3.1.4.16), encoded by Thexy_1231.
- cytidine + phosphate ⇌ alpha-D-ribose 1-phosphate(2-) + cytosine in the intracellular. Cytidine:orthophosphate alpha-D-ribosyltransferase (EC 2.4.2.2), encoded by Thexy_1932.
- H2O + cytidine ⇌ beta-D-ribose + cytosine in the intracellular. Cytidine ribohydrolase (EC 3.2.2.1, 3.2.2.3, 3.2.2.8), encoded by Thexy_1932.
- orotate + succinate(2-) ⇌ (S)-dihydroorotate + fumarate(2-) in the intracellular. (S)-dihydroorotate:fumarate oxidoreductase (EC 1.3.98.1), encoded by Thexy_1407.
- H2O + (S)-dihydroorotate ⇌ H(+) + N-carbamoyl-L-aspartate(2-) in the intracellular. (S)-dihydroorotate amidohydrolase (EC 3.5.2.3), encoded by Thexy_1410.
- orotate + a quinol ⇌ a quinone + (S)-dihydroorotate in the intracellular. (S)-dihydroorotate:quinone oxidoreductase (EC 1.3.5.2), encoded by Thexy_1407.
- H(+) + NADH(2-) + orotate ⇌ (S)-dihydroorotate + NAD(+) in the intracellular. (S)-dihydroorotate:NAD+ oxidoreductase (EC 1.3.1.14, 1.3.3.2, 1.3.99.11), encoded by Thexy_1407.
- H(+) + CDP + ATP ⇌ CTP(3-) + ADP in the intracellular. ATP:CDP phosphotransferase (EC 2.7.4.3, 2.7.4.6), encoded by Thexy_1697.
- CDP + ADP ⇌ ATP + CMP in the intracellular. ATP:CMP phosphotransferase (EC 2.7.4.14, 2.7.4.25, 2.7.4.3), encoded by Thexy_1236.
- dTDP + ADP ⇌ dTMP + ATP in the intracellular. ATP:dTMP phosphotransferase (EC 2.7.4.12, 2.7.4.9), encoded by Thexy_0074.
- H2O + dTMP ⇌ thymidine + phosphate in the intracellular. Thymidylate 5'-phosphohydrolase (EC 3.1.3.35, 3.1.3.5), encoded by Thexy_1231.
- H(+) + dTMP + ADP ⇌ ATP + thymidine in the intracellular. ATP:thymidine 5'-phosphotransferase (EC 2.7.1.21), encoded by Thexy_2200.
- H2O + 2',3'-cyclic UMP ⇌ H(+) + 3'-UMP in the intracellular. 2',3'-Cyclic UMP 3'-nucleotidohydrolase (EC 3.1.4.16), encoded by Thexy_1993.
- H2O + 2',3'-cyclic CMP ⇌ H(+) + 3'-CMP in the intracellular. 2',3'-Cyclic CMP 3'-nucleotidohydrolase (EC 3.1.4.16), encoded by Thexy_1993.